Terpenoid backbone biosynthesis in Eggerthia catenaformis OT 569 = DSM 20559
Subsystem of AGORA 1.03 Eggerthia catenaformis OT 569 = DSM 20559, a genome-scale metabolic model of Eggerthia catenaformis OT 569 = DSM 20559. It holds 10 reactions and 8 genes.

- Glyceraldehyde 3-phosphate + H+ + pyruvate -> CO2 + 1-deoxy-D-xylulose 5-phosphate in the cytosol. 1-deoxy-D-xylulose 5-phosphate synthase (EC 2.2.1.7), encoded by 999415.3.peg.780.
- 1-deoxy-D-xylulose 5-phosphate + H+ + NADPH <-> 2-C-methyl-D-erythritol 4-phosphate + NADP+ in the cytosol. 1-deoxy-D-xylulose reductoisomerase, reversible, encoded by g.32469.CDS.1870.
- 2-C-methyl-D-erythritol 4-phosphate + CTP + H+ -> 4-(cytidine 5-diphospho)-2-C-methyl-D-erythritol + Diphosphate in the cytosol. 2-C-methyl-D-erythritol 4-phosphate cytidylyltransferase (EC 2.7.7.60), encoded by g.32469.CDS.1057 or g.32469.CDS.876.
- 4-(cytidine 5-diphospho)-2-C-methyl-D-erythritol + ATP -> 2-phospho-4-(cytidine 5-diphospho)-2-C-methyl-D-erythritol + ADP + H+ in the cytosol. 4-(cytidine 5-diphospho)-2-C-methyl-D-erythritol kinase (EC 2.7.1.148), encoded by g.32469.CDS.598.
- 2-phospho-4-(cytidine 5-diphospho)-2-C-methyl-D-erythritol -> 2-C-methyl-D-erythritol 2,4-cyclodiphosphate + CMP in the cytosol. 2-C-methyl-D-erythritol 2,4-cyclodiphosphate synthase (EC 4.6.1.12), encoded by g.32469.CDS.224.
- 2-C-methyl-D-erythritol 2,4-cyclodiphosphate + NADH -> 1-hydroxy-2-methyl-2-(E)-butenyl 4-diphosphate + H2O + NAD+ in the cytosol. 2C-methyl-D-erythritol 2,4 cyclodiphosphate dehydratase, encoded by g.32469.CDS.1498.
- 1-hydroxy-2-methyl-2-(E)-butenyl 4-diphosphate + H+ + NADH -> Dimethylallyl diphosphate + H2O + NAD+ in the cytosol. 1-hydroxy-2-methyl-2-(E)-butenyl 4-diphosphate reductase (dmpp) (EC 1.17.1.2), encoded by g.32469.CDS.1175.
- 1-hydroxy-2-methyl-2-(E)-butenyl 4-diphosphate + H+ + NADPH <-> Dimethylallyl diphosphate + H2O + NADP+ in the cytosol. 4-hydroxy-3-methylbut-2-enyl diphosphate reductase (NADP), reversible, encoded by g.32469.CDS.1175.
- 1-hydroxy-2-methyl-2-(E)-butenyl 4-diphosphate + H+ + NADH -> H2O + Isopentenyl diphosphate + NAD+ in the cytosol. 1-hydroxy-2-methyl-2-(E)-butenyl 4-diphosphate reductase (ipdp) (EC 1.17.1.2), encoded by g.32469.CDS.1175.
- 1-hydroxy-2-methyl-2-(E)-butenyl 4-diphosphate + H+ + NADPH -> H2O + Isopentenyl diphosphate + NADP+ in the cytosol. isopentenyl-diphosphateNAD(P)+ oxidoreductase, encoded by g.32469.CDS.1175.

Genes: g.32469.CDS.598, g.32469.CDS.1175, g.32469.CDS.1870, 999415.3.peg.780, g.32469.CDS.1498, g.32469.CDS.224, g.32469.CDS.1057, g.32469.CDS.876